Pathway: Glycerolipid metabolism - Pandoraea sp. XY-2
KEGG pathway pand00561
Organism: Pandoraea sp. XY-2 (Prokaryotes > Bacteria > Betaproteobacteria > Pandoraea)
Genes are placed on KEGG's reference pathway by orthology. The organism may not use every step.
Class: Metabolism > Lipid metabolism

Reactions:
* 1-Acyl-sn-glycerol 3-phosphate => Phosphatidate. Phosphatidate + CoA <=> 1-Acyl-sn-glycerol 3-phosphate + Acyl-CoA (R02241, EC 2.3.1.51). Catalysed by 1-acyl-sn-glycerol-3-phosphate acyltransferase: DRB87_19320.
* 1-Acylglycerol => Glycerol. 1-Acylglycerol + H2O <=> Glycerol + Fatty acid (R01351, EC 3.1.1.23). Catalysed by acylglycerol lipase: DRB87_05785.
* Acyl phosphate + sn-Glycerol 3-phosphate => 1-Acyl-sn-glycerol 3-phosphate. Acyl phosphate + sn-Glycerol 3-phosphate <=> 1-Acyl-sn-glycerol 3-phosphate + Orthophosphate (R12241, EC 2.3.1.275). Catalysed by acyl phosphate:glycerol-3-phosphate acyltransferase: DRB87_18025.
* 1,2-Diacyl-sn-glycerol => Phosphatidate. ATP + 1,2-Diacyl-sn-glycerol <=> ADP + Phosphatidate (R02240, EC 2.7.1.107). Catalysed by diacylglycerol kinase (ATP): DRB87_13815.
* 1,2-Diacyl-sn-glycerol => 1,2-Diacyl-3-alpha-D-glucosyl-sn-glycerol. UDP-glucose + 1,2-Diacyl-sn-glycerol <=> UDP + 1,2-Diacyl-3-alpha-D-glucosyl-sn-glycerol (R10850, EC 2.4.1.337). Catalysed by 1,2-diacylglycerol 3-alpha-glucosyltransferase/glucuronosyltransferase: DRB87_13810.
* D-Glyceraldehyde <=> D-Glycerate. D-Glyceraldehyde + NAD+ + H2O <=> D-Glycerate + NADH + H+ (R01752, EC 1.2.1.3). Catalysed by aldehyde dehydrogenase (NAD+): DRB87_06495, DRB87_06025, DRB87_11540, DRB87_10475, DRB87_15820.
* Acyl-[acyl-carrier protein] => Acyl phosphate. Acyl-[acyl-carrier protein] + Orthophosphate <=> Acyl phosphate + Acyl-carrier protein (R12240, EC 2.3.1.274). Catalysed by phosphate acyltransferase: DRB87_18755.
